Membrane bioenergetics in Limosilactobacillus reuteri
Subsystem of Lreu_3c6 (Lactobacillus_reuteri_MM41A_GEM), a genome-scale metabolic model of Limosilactobacillus reuteri. It holds 3 reactions and 8 genes.
The model file names no subsystems; reactions are grouped by the subsystem or pathway that their identifiers have in BiGG, VMH, KEGG or MetaCyc, so a group may be only a fragment of its pathway.

reaction | equation | compartment | EC | gene rule | PMID
CYTB_B2: Menaquinol oxidase  71 protons | 2 H+ [cytosol] + Menaquinol 7 [cytosol] + 0.5 O2 [cytosol] → H2O [cytosol] + 2 H+ [extracellular space] + Menaquinone 7 [cytosol] | several | - | LRLP16767_RS09200 and LRLP16767_RS09195 and LRLP16767_RS09190 and LRLP16767_RS09205 | - Closed in the default model.
NADH4: NADH dehydrogenase  Menaquinone 7  no proton | H+ + Menaquinone 7 + NADH → Menaquinol 7 + NAD+ | cytosol | - | (LRLP16767_RS09210 or LLMG_RS08715_missing) or (LRLP16767_RS09210 or lp_1069_missing) | - Closed in the default model.
NTR3B: nitrate reductase | 2 H+ [cytosol] + Menaquinol 7 [cytosol] + Nitrate [default] → H2O [cytosol] + 2 H+ [extracellular space] + Menaquinone 7 [cytosol] + Nitrite [default] | several | - | LRLP16767_RS07910 | -

Genes: LRLP16767_RS09200, LRLP16767_RS09195, LRLP16767_RS09190, LRLP16767_RS09205, LRLP16767_RS09210, LLMG_RS08715_missing, lp_1069_missing, LRLP16767_RS07910